Monoterpenoid biosynthesis in Fusobacterium ulcerans
Subsystem of 861.4 (emmamglass/ProbioticsAndWomensHealth), a genome-scale metabolic model of Fusobacterium ulcerans. It holds 3 reactions and 1 gene.
The model file names no subsystems; reactions are grouped by the subsystem or pathway that their identifiers have in BiGG, VMH, KEGG or MetaCyc, so a group may be only a fragment of its pathway.

1. (-)-Limonene,NADPH:oxygen oxidoreductase (6-hydroxylating), EC 1.14.13.48
   Limonene + NADPH + O2 + H+ → (-)-trans-Carveol + H2O + NADP  (cytosol)
   Genes: ag:AAC25032

2. Carveol Dehydrogenase, EC 1.1.1.243
   NADP + (-)-trans-Carveol ⇌ Carvol + NADPH + H+  (cytosol)
   Genes: ag:AAC25032

3. (-)-Limonene,NADPH:oxygen oxidoreductase (7-hydroxylating), EC 1.14.13.49
   NADPH + O2 + H+ + Limonene → Perillyl alcohol + H2O + NADP  (cytosol)
   Genes: ag:AAC25032